# Ascorbate and aldarate metabolism - Candidatus Arthromitus sp. SFB-mouse-Japan
KEGG pathway asf00053
Organism: Candidatus Arthromitus sp. SFB-mouse-Japan (Prokaryotes > Bacteria > Clostridia > Neoarthromitus)
Genes are placed on KEGG's reference pathway by orthology. The organism may not use every step.
Class: Metabolism > Carbohydrate metabolism

## Reactions
  Ascorbate => L-Ascorbate 6-phosphate. Protein N(pi)-phospho-L-histidine + Ascorbate <=> Protein histidine + L-Ascorbate 6-phosphate (R07671, EC 2.7.1.194). Catalysed by ascorbate PTS system EIIA or EIIAB component: SFBM_0710, SFBM_1006; ascorbate PTS system EIIB component: SFBM_0712, sgaB (SFBM_1004); ascorbate PTS system EIIC component: SFBM_0711, SFBM_1005.
  L-Xylulose 5-phosphate => L-Ribulose 5-phosphate. L-Ribulose 5-phosphate <=> L-Xylulose 5-phosphate (R03244, EC 5.1.3.22). Catalysed by L-ribulose-5-phosphate 3-epimerase: SFBM_1001.
  D-Glucuronolactone <=> D-Glucarate. D-Glucuronolactone + NAD+ + 2 H2O <=> D-Glucarate + NADH + H+ (R02957, EC 1.2.1.3). Catalysed by aldehyde dehydrogenase (NAD+): SFBM_0225.
  2,5-Dioxopentanoate <=> 2-Oxoglutarate. 2,5-Dioxopentanoate + NADP+ + H2O <=> 2-Oxoglutarate + NADPH + H+ (R00264, EC 1.2.1.3). Catalysed by aldehyde dehydrogenase (NAD+): SFBM_0225.
